glutathione-glutaredoxin redox reactions in an organism or community that the file does not name
Subsystem of C_symbiosum (DriesClose/Validation-PaRMMoSaHN), a genome-scale metabolic model of an organism or community that the file does not name. It holds 3 reactions.

1. Glutathione:protein-disulfide oxidoreductase, EC 1.8.4.2
   2 GSH + Insulin <=> Oxidized glutathione + Insulin dithiol  (cytosol)

2. Glutathione:protein-disulfide oxidoreductase, EC 1.8.4.2
   Oxidized glutathione + Protein dithiol <=> 2 GSH + Protein disulfide  (cytosol)

3. glutaredoxin reductase, EC 1.8.4.2
   2 GSH + glutaredoxin (oxidized) <=> Oxidized glutathione + glutaredoxin (reduced)  (cytosol)